Generated by homology with MetaCyc database (JunGeng/Microbiota-D3): dTDP-L-daunosamine biosynthesis
Organism: Odoribacter splanchnicus DSM 20712
3 reactions and 3 genes.

reaction | equation | compartment | EC | gene rule | PMID
glucose-1-phosphate thymidylyltransferase;dTDP-glucose pyrophosphorylase | alpha-D-glucopyranose 1-phosphate + H+ + dTTP -> dTDP-alpha-D-glucose + diphosphate | system | 2.7.7.24 | rfbA [WP_013611231.1] or rfbA [WP_013613174.1] | -
dTDP-glucose 4,6-dehydratase;dTDP-D-glucose 4,6-dehydratase;dTDP-glucose-4,6-dehydratase | dTDP-alpha-D-glucose -> dTDP-4-dehydro-6-deoxy-alpha-D-glucopyranose + H2O | system | 4.2.1.46 | rfbB [WP_013611228.1] or rfbB [WP_013613178.1] | -
dTDP-4-dehydro-6-deoxy-alpha-D-glucose 3,5-epimerase;dTDP-4-dehydrorhamnose 3,5-epimerase;dTDP-4-keto-6-deoxyglucose 3,5-epimerase;dTDP-4-dehydro-6-deoxy-glucose-3,5-epimerase;dTDP-alpha-L-rhamnose synthase | dTDP-4-dehydro-6-deoxy-alpha-D-glucopyranose -> dTDP-4-dehydro-beta-L-rhamnose | system | 5.1.3.13 | rfbC [WP_013611230.1] or rfbC [WP_013613177.1] or rfbC [WP_013613199.1] | -